reducedModel-iJO-EX_xyl-D(e)-anaerobic (zakandrewking/optSwap): genome-scale metabolic model of Escherichia coli str. K-12 substr. MG1655
File reducedModel-iJO-EX_xyl-D(e)-anaerobic.mat in the GitHub repository zakandrewking/optSwap.

The model has 1650 reactions, 1138 metabolites and 972 genes. Metabolites by compartment: cytosol 767, periplasm 247, extracellular space 124.

Subsystems (reactions, genes):
- Glycerophospholipid Metabolism: 222, 23
- Transport, Inner Membrane: 204, 148
- Cofactor and Prosthetic Group Biosynthesis: 178, 155
- Cell Envelope Biosynthesis: 127, 49
- Exchange: 113, 0
- Nucleotide Salvage Pathway: 108, 65
- Transport, Outer Membrane Porin: 96, 7
- Inorganic Ion Transport and Metabolism: 81, 61
- Alternate Carbon Metabolism: 69, 70
- Lipopolysaccharide Biosynthesis / Recycling: 59, 49
- Membrane Lipid Metabolism: 41, 15
- Murein Recycling: 38, 29
- Arginine and Proline Metabolism: 35, 35
- Purine and Pyrimidine Biosynthesis: 24, 22
- Transport, Outer Membrane: 23, 13
- Tyrosine, Tryptophan, and Phenylalanine Metabolism: 21, 22
- Glycolysis/Gluconeogenesis: 21, 32
- Threonine and Lysine Metabolism: 17, 18
- Valine, Leucine, and Isoleucine Metabolism: 16, 15
- Murein Biosynthesis: 15, 10
- Oxidative Phosphorylation: 14, 41
- Citric Acid Cycle: 13, 22
- Pentose Phosphate Pathway: 12, 15
- Glycine and Serine Metabolism: 11, 13
- Cysteine Metabolism: 10, 22
- Methionine Metabolism: 10, 10
- Histidine Metabolism: 10, 9
- Methylglyoxal Metabolism: 9, 8
- Pyruvate Metabolism: 9, 22
- Alanine and Aspartate Metabolism: 9, 12
- Folate Metabolism: 9, 10
- Anaplerotic Reactions: 8, 10
- Unassigned: 7, 12
- Glutamate Metabolism: 5, 10
- Glyoxylate Metabolism: 4, 4
- Nitrogen Metabolism: 2, 2

Biomass reaction E. coli biomass objective function (iJO1366) - WT - with 53.95 GAM estimate: 0.000223 10-Formyltetrahydrofolate [cytosol] + 0.000223 2-Demethylmenaquinol 8 [cytosol] + 2.5e-05 [2Fe-2S] iron-sulfur cluster [cytosol] + 0.000248 [4Fe-4S] iron-sulfur cluster [cytosol] + 0.000223 5-Methyltetrahydrofolate [cytosol] + 0.000279 Acetyl-CoA [cytosol] + 0.000223 Adenosylcobalamin [cytosol] + 0.499149 L-Alanine [cytosol] + 0.000223 S-Adenosyl-L-methionine [cytosol] + 0.28742 L-Arginine [cytosol] + 0.234232 L-Asparagine [cytosol] + 0.234232 L-Aspartate [cytosol] + 54.12 ATP [cytosol] + 0.000116 bis-molybdopterin guanine dinucleotide [cytosol] + 2e-06 Biotin [cytosol] + 0.004952 Calcium [cytosol] + 0.000223 chorismate [cytosol] + 0.004952 Chloride [cytosol] + 0.000168 Coenzyme A [cytosol] + 2.4e-05 Co2+ [cytosol] + 0.129799 CTP [cytosol] + 0.000674 Cu2+ [cytosol] + 0.088988 L-Cysteine [cytosol] + 0.024805 dATP [cytosol] + 0.025612 dCTP [cytosol] + 0.025612 dGTP [cytosol] + 0.024805 dTTP [cytosol] + 0.000223 Enterochelin [cytosol] + 0.000223 Flavin adenine dinucleotide oxidized [cytosol] + 0.006388 Fe2+ [cytosol] + 0.007428 Fe3+ [cytosol] + 0.255712 L-Glutamine [cytosol] + 0.255712 L-Glutamate [cytosol] + 0.595297 Glycine [cytosol] + 0.154187 Glycogen [cytosol] + 0.000223 Reduced glutathione [cytosol] + 0.209121 GTP [cytosol] + 48.7529 H2O [cytosol] + 0.000223 Heme O [cytosol] + 0.092056 L-Histidine [cytosol] + 0.282306 L-Isoleucine [cytosol] + 0.18569 potassium [cytosol] + 0.437778 L-Leucine [cytosol] + 3e-06 lipoate (protein bound) [cytosol] + 0.333448 L-Lysine [cytosol] + 3.1e-05 Malonyl-CoA [cytosol] + 0.149336 L-Methionine [cytosol] + 0.008253 magnesium [cytosol] + 0.000223 5,10-Methylenetetrahydrofolate [cytosol] + 0.000658 Mn2+ [cytosol] + 7e-06 Molybdate [cytosol] + 7e-06 molybdopterin cytosine dinucleotide [cytosol] + 7e-06 molybdopterin guanine dinucleotide [cytosol] + 0.000223 Menaquinol 8 [cytosol] + 0.001787 Nicotinamide adenine dinucleotide [cytosol] + 4.5e-05 Nicotinamide adenine dinucleotide - reduced [cytosol] + 0.000112 Nicotinamide adenine dinucleotide phosphate [cytosol] + 0.000335 Nicotinamide adenine dinucleotide phosphate - reduced [cytosol] + 0.012379 Ammonium [cytosol] + 0.000307 nickel [cytosol] + 0.012366 phosphatidylethanolamine (dihexadecanoyl, n-C16:0) [cytosol] + 0.009618 phosphatidylethanolamine (dihexadec-9enoyl, n-C16:1) [cytosol] + 0.004957 phosphatidylethanolamine (dioctadec-11-enoyl, n-C18:1) [cytosol] + 0.005707 Phosphatidylglycerol (dihexadecanoyl, n-C16:0) [cytosol] + 0.004439 Phosphatidylglycerol (dihexadec-9-enoyl, n-C16:1) [cytosol] + 0.002288 Phosphatidylglycerol (dioctadec-11-enoyl, n-C18:1) [cytosol] + 0.180021 L-Phenylalanine [cytosol] + 0.000223 Protoheme [cytosol] + 0.214798 L-Proline [cytosol] + 0.03327 Putrescine [cytosol] + 0.000223 Pyridoxal 5'-phosphate [cytosol] + 0.000223 Ubiquinol-8 [cytosol] + 0.000223 Riboflavin [cytosol] + 0.209684 L-Serine [cytosol] + 0.000223 Siroheme [cytosol] + 0.004126 Sulfate [cytosol] + 0.006744 Spermidine [cytosol] + 9.8e-05 Succinyl-CoA [cytosol] + 0.000223 5,6,7,8-Tetrahydrofolate [cytosol] + 0.000223 Thiamine diphosphate [cytosol] + 0.246506 L-Threonine [cytosol] + 0.055234 L-Tryptophan [cytosol] + 0.133993 L-Tyrosine [cytosol] + 5.5e-05 Undecaprenyl diphosphate [cytosol] + 0.140101 UTP [cytosol] + 0.411184 L-Valine [cytosol] + 0.000324 Zinc [cytosol] + 0.008151 core oligosaccharide lipid A [extracellular space] + 0.002944 cardiolipin (tetrahexadecanoyl, n-C16:0) [periplasm] + 0.00229 cardiolipin (tetrahexadec-9-enoyl, n-C16:1) [periplasm] + 0.00118 cardiolipin (tetraoctadec-11-enoyl, n-C18:1) [periplasm] + 0.001345 two linked disacharide tripeptide murein units (uncrosslinked, middle of chain) [periplasm] + 0.000605 two disacharide linked murein units, tripeptide crosslinked tetrapeptide (A2pm->D-ala) (middle of chain) [periplasm] + 0.005381 two linked disacharide tetrapeptide murein units (uncrosslinked, middle of chain) [periplasm] + 0.005448 two disacharide linked murein units, tetrapeptide corsslinked tetrapeptide (A2pm->D-ala) (middle of chain) [periplasm] + 0.000673 three disacharide linked murein units (tetrapeptide crosslinked tetrapeptide (A2pm->D-ala) & tetrapeptide corsslinked tetrapeptide (A2pm->D-ala)) (middle of chain) [periplasm] + 0.031798 phosphatidylethanolamine (dihexadecanoyl, n-C16:0) [periplasm] + 0.024732 phosphatidylethanolamine (dihexadec-9enoyl, n-C16:1) [periplasm] + 0.012747 phosphatidylethanolamine (dioctadec-11-enoyl, n-C18:1) [periplasm] + 0.004892 Phosphatidylglycerol (dihexadecanoyl, n-C16:0) [periplasm] + 0.003805 Phosphatidylglycerol (dihexadec-9-enoyl, n-C16:1) [periplasm] + 0.001961 Phosphatidylglycerol (dioctadec-11-enoyl, n-C18:1) [periplasm] => 53.95 ADP [cytosol] + 53.95 H+ [cytosol] + 53.9459 Phosphate [cytosol] + 0.749831 Diphosphate [cytosol]

Biomass reaction E. coli biomass objective function (iJO1366) - core - with 53.95 GAM estimate: 0.000223 10-Formyltetrahydrofolate [cytosol] + 2.6e-05 [2Fe-2S] iron-sulfur cluster [cytosol] + 0.000223 2-Octaprenyl-6-hydroxyphenol [cytosol] + 0.00026 [4Fe-4S] iron-sulfur cluster [cytosol] + 0.513689 L-Alanine [cytosol] + 0.000223 S-Adenosyl-L-methionine [cytosol] + 0.295792 L-Arginine [cytosol] + 0.241055 L-Asparagine [cytosol] + 0.241055 L-Aspartate [cytosol] + 54.1248 ATP [cytosol] + 0.000122 bis-molybdopterin guanine dinucleotide [cytosol] + 2e-06 Biotin [cytosol] + 0.005205 Calcium [cytosol] + 0.005205 Chloride [cytosol] + 0.000576 Coenzyme A [cytosol] + 2.5e-05 Co2+ [cytosol] + 0.133508 CTP [cytosol] + 0.000709 Cu2+ [cytosol] + 0.09158 L-Cysteine [cytosol] + 0.026166 dATP [cytosol] + 0.027017 dCTP [cytosol] + 0.027017 dGTP [cytosol] + 0.026166 dTTP [cytosol] + 0.000223 Flavin adenine dinucleotide oxidized [cytosol] + 0.006715 Fe2+ [cytosol] + 0.007808 Fe3+ [cytosol] + 0.26316 L-Glutamine [cytosol] + 0.26316 L-Glutamate [cytosol] + 0.612638 Glycine [cytosol] + 0.215096 GTP [cytosol] + 48.6015 H2O [cytosol] + 0.094738 L-Histidine [cytosol] + 0.290529 L-Isoleucine [cytosol] + 0.195193 potassium [cytosol] + 0.450531 L-Leucine [cytosol] + 0.343161 L-Lysine [cytosol] + 0.153686 L-Methionine [cytosol] + 0.008675 magnesium [cytosol] + 0.000223 5,10-Methylenetetrahydrofolate [cytosol] + 0.000691 Mn2+ [cytosol] + 7e-06 Molybdate [cytosol] + 0.001831 Nicotinamide adenine dinucleotide [cytosol] + 0.000447 Nicotinamide adenine dinucleotide phosphate [cytosol] + 0.013013 Ammonium [cytosol] + 0.000323 nickel [cytosol] + 0.017868 phosphatidylethanolamine (dihexadecanoyl, n-C16:0) [cytosol] + 0.054154 phosphatidylethanolamine (dihexadec-9enoyl, n-C16:1) [cytosol] + 0.185265 L-Phenylalanine [cytosol] + 0.000223 Protoheme [cytosol] + 0.221055 L-Proline [cytosol] + 0.000223 Pyridoxal 5'-phosphate [cytosol] + 0.000223 Riboflavin [cytosol] + 0.215792 L-Serine [cytosol] + 0.000223 Siroheme [cytosol] + 0.004338 Sulfate [cytosol] + 0.000223 5,6,7,8-Tetrahydrofolate [cytosol] + 0.000223 Thiamine diphosphate [cytosol] + 0.253687 L-Threonine [cytosol] + 0.056843 L-Tryptophan [cytosol] + 0.137896 L-Tyrosine [cytosol] + 5.5e-05 Undecaprenyl diphosphate [cytosol] + 0.144104 UTP [cytosol] + 0.423162 L-Valine [cytosol] + 0.000341 Zinc [cytosol] + 0.019456 KDO(2)-lipid IV(A) [extracellular space] + 0.013894 two disacharide linked murein units, pentapeptide crosslinked tetrapeptide (A2pm->D-ala) (middle of chain) [periplasm] + 0.045946 phosphatidylethanolamine (dihexadecanoyl, n-C16:0) [periplasm] + 0.02106 phosphatidylethanolamine (dihexadec-9enoyl, n-C16:1) [periplasm] => 53.95 ADP [cytosol] + 53.95 H+ [cytosol] + 53.9457 Phosphate [cytosol] + 0.773903 Diphosphate [cytosol]